Exchange and demand reactions in an organism or community that the file does not name
Subsystem of 2025-01-08_Scott_draft-model-from-KBase-MSP-gapfilled (C-CoMP-STC/GEM-mit1002), a genome-scale metabolic model of an organism or community that the file does not name. It holds 72 reactions.

Boundary reactions, extracellular space, both ways: H2S2O3; Mn2+; Tetrathionate; L-Leucine; L-Proline; Cd2+; Phosphate; Guanosine; H2O; H+; D-Lactate; Calomide; Adenine; H2; Acetaldehyde; Heme; Deoxycytidine; Choline; Glycerol; Cys-Gly; Enterobactin; H2S; Zn2+; PPi; L-Valine; Fumarate; Sulfate; Hg2+; Ethanol; NH3; Na+; Ala-Ala; Inosine; Pb; Cu2+; CO2; L-Isoleucine; Sulfite; Uridine; Formate; Cbl; Acetate; O2; Vitamin B12; Succinate; Carnitine; BET; K+; Deoxyadenosine; L-Homoserine; L-Threonine; Pyruvate; Xylose; Thymidine; Cytidine; Fe-enterochlin; fe3; Ni2+.

Boundary reactions, cytosol, leaves the system: glycogen(n-1); Biomass.

Boundary reactions, extracellular space, enters the system: Thiamin; Nicotinamide; ABEE; Folate; Riboflavin; Co2+; Ca2+; Mg; D-Glucose; Cl-; PAN.

Boundary reactions, cytosol, enters the system: S-Adenosyl-4-methylthio-2-oxobutanoate.